A KEGG organism pathway
Organism: Herbaspirillum seropedicae Z67 (Prokaryotes > Bacteria > Betaproteobacteria > Herbaspirillum)
Projected from a reference pathway through KEGG orthologs, so not all of it need apply to this organism.

## Reaction sequence 1
(1) Acetyl-CoA + Oxaloacetate <=> Citrate. Citrate + CoA <=> Acetyl-CoA + H2O + Oxaloacetate (R00351, EC 2.3.3.1). Catalysed by citrate synthase: ACP92_06375, gltA (ACP92_14885).
(2) Citrate <=> cis-Aconitate. Citrate <=> cis-Aconitate + H2O (R01325, EC 4.2.1.3). Catalysed by aconitate hydratase: acnA (ACP92_14935).
(3) cis-Aconitate <=> Isocitrate. Isocitrate <=> cis-Aconitate + H2O (R01900, EC 4.2.1.3). Catalysed by aconitate hydratase: acnA.
(4) Isocitrate => Glyoxylate. Isocitrate <=> Succinate + Glyoxylate (R00479, EC 4.1.3.1). Catalysed by isocitrate/methylisocitrate lyase: ACP92_10555.
(5) Acetyl-CoA + Glyoxylate <=> (S)-Malate. (S)-Malate + CoA <=> Acetyl-CoA + H2O + Glyoxylate (R00472, EC 2.3.3.9). Catalysed by malate synthase: ACP92_15195.
(6) (S)-Malate <=> Oxaloacetate. (S)-Malate + NAD+ <=> Oxaloacetate + NADH + H+ (R00342, EC 1.1.1.37). Catalysed by malate dehydrogenase: ACP92_14920.

## Further reactions
  Acetyl-CoA => Acetoacetyl-CoA. 2 Acetyl-CoA <=> CoA + Acetoacetyl-CoA (R00238, EC 2.3.1.9). Catalysed by acetyl-CoA C-acetyltransferase: ACP92_01180, ACP92_04635, ACP92_20010, ACP92_19050.
  Acetoacetyl-CoA => (R)-3-Hydroxybutanoyl-CoA. (R)-3-Hydroxybutanoyl-CoA + NADP+ <=> Acetoacetyl-CoA + NADPH + H+ (R01977, EC 1.1.1.36). Catalysed by acetoacetyl-CoA reductase: ACP92_15030.
  2-Phosphoglycolate => Glycolate. 2-Phosphoglycolate + H2O <=> Glycolate + Orthophosphate (R01334, EC 3.1.3.18). Catalysed by phosphoglycolate phosphatase: ACP92_09405, ACP92_19410.
  Glycolate + Oxygen <=> Glyoxylate + Hydrogen peroxide (R00475, EC 1.1.3.15). Catalysed by glycolate dehydrogenase FAD-linked subunit: ACP92_19085; glycolate dehydrogenase FAD-binding subunit: glcE (ACP92_19080); glycolate dehydrogenase iron-sulfur subunit: glcF (ACP92_19075).
  Glycine => L-Serine. 5,10-Methylenetetrahydrofolate + Glycine + H2O <=> Tetrahydrofolate + L-Serine (R00945, EC 2.1.2.1). Catalysed by glycine hydroxymethyltransferase: glyA (ACP92_06135).
  Hydroxypyruvate => D-Glycerate. D-Glycerate + NAD+ <=> Hydroxypyruvate + NADH + H+ (R01388, EC 1.1.1.81). Catalysed by glyoxylate/hydroxypyruvate/2-ketogluconate reductase: ACP92_07540, ACP92_08100; glyoxylate/hydroxypyruvate reductase: ACP92_05650, ACP92_12425.
  Hydroxypyruvate => D-Glycerate. D-Glycerate + NADP+ <=> Hydroxypyruvate + NADPH + H+ (R01392, EC 1.1.1.79, 1.1.1.81). Catalysed by glyoxylate/hydroxypyruvate/2-ketogluconate reductase: ACP92_07540, ACP92_08100; glyoxylate/hydroxypyruvate reductase: ACP92_05650, ACP92_12425.
  Glycine => Ammonia. Glycine + Tetrahydrofolate + NAD+ <=> 5,10-Methylenetetrahydrofolate + Ammonia + CO2 + NADH + H+ (R01221, EC 1.4.1.27). Catalysed by dihydrolipoyl dehydrogenase: ACP92_07305, ACP92_14870; glycine cleavage system H protein: ACP92_07905.
  Formate <=> CO2. Formate + NAD+ <=> H+ + CO2 + NADH (R00519, EC 1.17.1.9). Catalysed by formate dehydrogenase major subunit: ACP92_07420; formate dehydrogenase iron-sulfur subunit: ACP92_07415; formate dehydrogenase subunit delta: ACP92_07430; formate dehydrogenase subunit gamma: ACP92_07410.
  Glycolate <=> Glyoxylate. Glycolate + NADP+ <=> Glyoxylate + NADPH + H+ (R00465, EC 1.1.1.79). Catalysed by glyoxylate/hydroxypyruvate/2-ketogluconate reductase: ACP92_07540, ACP92_08100; glyoxylate/hydroxypyruvate reductase: ACP92_05650, ACP92_12425.
  Glycolate => Glyoxylate. Glycolate + Acceptor <=> Glyoxylate + Reduced acceptor (R00476, EC 1.1.99.14). Catalysed by glycolate dehydrogenase FAD-linked subunit: ACP92_19085; glycolate dehydrogenase FAD-binding subunit: glcE; glycolate dehydrogenase iron-sulfur subunit: glcF.
  D-Glycerate => 2-Phospho-D-glycerate. D-Glycerate + ATP <=> 2-Phospho-D-glycerate + ADP (R08572, EC 2.7.1.165). Catalysed by glycerate 2-kinase: ACP92_10045.
  Acetate => Acetyl-CoA. ATP + Acetate + CoA <=> AMP + Diphosphate + Acetyl-CoA (R00235, EC 6.2.1.1). Catalysed by acetyl-CoA synthetase: ACP92_00095, ACP92_04625, ACP92_07760.
  4-Hydroxy-2-oxoglutarate <=> Pyruvate + Glyoxylate (R00470, EC 4.1.3.42). Catalysed by 2-dehydro-3-deoxyphosphogluconate aldolase / (4S)-4-hydroxy-2-oxoglutarate aldolase: ACP92_05520.
  N-Formylderivatives => Formate. Formamide + H2O <=> Formate + Ammonia (R00524, EC 3.5.1.49). Catalysed by formamidase: ACP92_13155.
  N-Formylderivatives => Formate. 10-Formyltetrahydrofolate + H2O <=> Formate + Tetrahydrofolate (R00944, EC 3.5.1.10). Catalysed by formyltetrahydrofolate deformylase: purU (ACP92_07960).
  N-Formylderivatives => Formate. L-Formylkynurenine + H2O <=> Formate + L-Kynurenine (R01959, EC 3.5.1.9). Catalysed by arylformamidase: ACP92_05585, ACP92_18225.
  meso-Tartaric acid <=> 2-Hydroxy-3-oxosuccinate. meso-Tartaric acid + NAD+ <=> 2-Hydroxy-3-oxosuccinate + NADH + H+ (R02545, EC 1.1.1.93). Catalysed by tartrate dehydrogenase/decarboxylase / D-malate dehydrogenase: ACP92_07380.
  (R,R)-Tartaric acid <=> 2-Hydroxy-3-oxosuccinate. (R,R)-Tartaric acid + NAD+ <=> 2-Hydroxy-3-oxosuccinate + NADH + H+ (R06180, EC 1.1.1.93). Catalysed by tartrate dehydrogenase/decarboxylase / D-malate dehydrogenase: ACP92_07380.

This pathway is Glyoxylate and dicarboxylate metabolism - Herbaspirillum seropedicae Z67.
KEGG pathway hsz00630
Class: Metabolism > Carbohydrate metabolism

## Modules complete in this genome
  Glyoxylate cycle (M00012)
